AGORA2 Bifidobacterium longum longum JCM 1217: Transport, extracellular (part 1 of 3)
Organism: Bifidobacterium longum longum JCM 1217
487 reactions and 79 genes.

1. S-Propane-1,2-diol facilitated transport (12PPDt)
   (S)-propane-1,2-diol [extracellular space] <=> (S)-propane-1,2-diol [cytosol]

2. Glucuronate transport in via proton symport (in),1-hydroxy S-ibuprofen-glucuronide (1HIBUPGLU_St2)
   1-hydroxy S-ibuprofen-glucuronide [extracellular space] + proton [extracellular space] => 1-hydroxy S-ibuprofen-glucuronide [cytosol] + proton [cytosol]

3. beta-glucuronidase reaction product export,1-hydroxy S-ibuprofen (1HIBUP_Ste)
   1-hydroxy S-ibuprofen [cytosol] => 1-hydroxy S-ibuprofen [extracellular space]

4. Glucuronate transport in via proton symport 1-OH-midazolam-glucuronide (1HMDGLUCt2)
   1-OH-midazolam-glucuronide [extracellular space] + proton [extracellular space] => 1-OH-midazolam-glucuronide [cytosol] + proton [cytosol]

5. beta-glucuronidase reaction product export 1-OH-midazolam (1OHMDZte)
   1-OH-midazolam [cytosol] => 1-OH-midazolam [extracellular space]

6. Glucuronate transport in via proton symport 2-hydroxy-atorvastatin-acyl-glucuronide (2HATVACIDGLUCt2)
   2-hydroxy-atorvastatin-acyl-glucuronide [extracellular space] + proton [extracellular space] => 2-hydroxy-atorvastatin-acyl-glucuronide [cytosol] + proton [cytosol]

7. beta-glucuronidase reaction product export 2-hydroxy-atorvastatin-acid / ortho-hydroxy-atorvastatin acid (2HATVACIDte)
   2-hydroxy-atorvastatin-acid / ortho-hydroxy-atorvastatin acid [cytosol] => 2-hydroxy-atorvastatin-acid / ortho-hydroxy-atorvastatin acid [extracellular space]

8. Glucuronate transport in via proton symport 2-hydroxy-atorvastatin-lactone-glucuronide (2HATVLACGLUCt2)
   2-hydroxy-atorvastatin-lactone-glucuronide [extracellular space] + proton [extracellular space] => 2-hydroxy-atorvastatin-lactone-glucuronide [cytosol] + proton [cytosol]

9. beta-glucuronidase reaction product export 2-hydroxy-atorvastatin-lactone / ortho-hydroxy-atorvastatin lactone (2HATVLACte)
   2-hydroxy-atorvastatin-lactone / ortho-hydroxy-atorvastatin lactone [cytosol] => 2-hydroxy-atorvastatin-lactone / ortho-hydroxy-atorvastatin lactone [extracellular space]

10. Glucuronate transport in via proton symport (in),2-hydroxy S-ibuprofen-glucuronide (2HIBUPGLU_St2)
   2-hydroxy S-ibuprofen-glucuronide [extracellular space] + proton [extracellular space] => 2-hydroxy S-ibuprofen-glucuronide [cytosol] + proton [cytosol]

11. beta-glucuronidase reaction product export,2-hydroxy-S-ibuprofen (2HIBUP_Ste)
   2-hydroxy-S-ibuprofen [cytosol] => 2-hydroxy-S-ibuprofen [extracellular space]

12. Glucuronate transport in via proton symport 2-Hydroxy Carbamazepine Glucuronide (2OH_CBZ_GLCt2)
   2-Hydroxy Carbamazepine Glucuronide [extracellular space] + proton [extracellular space] => 2-Hydroxy Carbamazepine Glucuronide [cytosol] + proton [cytosol]

13. beta-glucuronidase reaction product export 2-Hydroxycarbamazepine (2OH_CBZte)
   2-Hydroxycarbamazepine [cytosol] => 2-Hydroxycarbamazepine [extracellular space]

14. Glucuronate transport in via proton symport 2-Hydroxymetronidazole Glucuronide (2OH_MTZ_GLCt2)
   2-Hydroxymetronidazole Glucuronide [extracellular space] + proton [extracellular space] => 2-Hydroxymetronidazole Glucuronide [cytosol] + proton [cytosol]

15. beta-glucuronidase reaction product export 2-Hydroxymetronidazole (2OH_MTZte)
   2-Hydroxymetronidazole [cytosol] => 2-Hydroxymetronidazole [extracellular space]

16. Glucuronate transport in via proton symport (in),3-hydroxy S-ibuprofen-glucuronide (3HIBUPGLU_St2)
   3-hydroxy S-ibuprofen-glucuronide [extracellular space] + proton [extracellular space] => 3-hydroxy S-ibuprofen-glucuronide [cytosol] + proton [cytosol]

17. beta-glucuronidase reaction product export,3-hydroxy S-ibuprofen (3HIBUP_Ste)
   3-hydroxy S-ibuprofen [cytosol] => 3-hydroxy S-ibuprofen [extracellular space]

18. beta-glucuronidase reaction product export 3-methoxy-acetaminophen (3MEACMPte)
   3-methoxy-acetaminophen [cytosol] => 3-methoxy-acetaminophen [extracellular space]

19. Glucuronate transport in via proton symport 3-Hydroxy Carbamazepine Glucuronide (3OH_CBZ_GLCt2)
   3-Hydroxy Carbamazepine Glucuronide [extracellular space] + proton [extracellular space] => 3-Hydroxy Carbamazepine Glucuronide [cytosol] + proton [cytosol]

20. beta-glucuronidase reaction product export 3-Hydroxycarbamazepine (3OH_CBZte)
   3-Hydroxycarbamazepine [cytosol] => 3-Hydroxycarbamazepine [extracellular space]

21. Glucuronate transport in via proton symport 3-Hydroxydesloratadine Glucuronide (3OH_DLOR_GLCt2)
   3-Hydroxydesloratadine Glucuronide [extracellular space] + proton [extracellular space] => 3-Hydroxydesloratadine Glucuronide [cytosol] + proton [cytosol]

22. beta-glucuronidase reaction product export 3-Hydroxydesloratadine (3OH_DLORte)
   3-Hydroxydesloratadine [cytosol] => 3-Hydroxydesloratadine [extracellular space]

23. Glucuronate transport in via proton symport 3-Hydroxy N-Desethylamiodarone Glucuronide (3-Hydroxy_MDEA_Glc) (M15) (3OH_MDEA_GLCt2)
   3-Hydroxy N-Desethylamiodarone Glucuronide (3-Hydroxy_MDEA_Glc) (M15) [extracellular space] + proton [extracellular space] => 3-Hydroxy N-Desethylamiodarone Glucuronide (3-Hydroxy_MDEA_Glc) (M15) [cytosol] + proton [cytosol]

24. beta-glucuronidase reaction product export 3-Hydroxy N-Desethylamiodarone (3-Hydroxy_MDEA) (M8) (3OH_MDEAte)
   3-Hydroxy N-Desethylamiodarone (3-Hydroxy_MDEA) (M8) [cytosol] => 3-Hydroxy N-Desethylamiodarone (3-Hydroxy_MDEA) (M8) [extracellular space]

25. Glucuronate transport in via proton symport 3-Hydroxymorphinan O-Glucuronide (3OH_MXN_GLCt2)
   3-Hydroxymorphinan O-Glucuronide [extracellular space] + proton [extracellular space] => 3-Hydroxymorphinan O-Glucuronide [cytosol] + proton [cytosol]

26. beta-glucuronidase reaction product export 3-Hydroxymorphinan (3OH_MXNte)
   3-Hydroxymorphinan [cytosol] => 3-Hydroxymorphinan [extracellular space]

27. 4-aminobenzoic acid transport via proton symport (4ABZt2)
   4-Aminobenzoate [extracellular space] + proton [extracellular space] => 4-Aminobenzoate [cytosol] + proton [cytosol]

28. Glucuronate transport in via proton symport 4-Dehydroxytempol 1-O-Glucuronide (4DH_TPNO_1GLCt2)
   4-Dehydroxytempol 1-O-Glucuronide [extracellular space] + proton [extracellular space] => 4-Dehydroxytempol 1-O-Glucuronide [cytosol] + proton [cytosol]

29. beta-glucuronidase reaction product export 4-Dehydroxytempol (4DH_TPNOte)
   4-Dehydroxytempol [cytosol] => 4-Dehydroxytempol [extracellular space]

30. Glucuronate transport in via proton symport 4-OH-midazolam-glucuronide (4HMDGLUCt2)
   4-OH-midazolam-glucuronide [extracellular space] + proton [extracellular space] => 4-OH-midazolam-glucuronide [cytosol] + proton [cytosol]

31. beta-glucuronidase reaction product export 4-OH-midazolam (4OHMDZte)
   4-OH-midazolam [cytosol] => 4-OH-midazolam [extracellular space]

32. Glucuronate transport in via proton symport 4-Hydroxydiclofenac Glucuronide (4OH_DCF_GLCt2)
   4-Hydroxydiclofenac Glucuronide [extracellular space] + proton [extracellular space] => 4-Hydroxydiclofenac Glucuronide [cytosol] + proton [cytosol]

33. beta-glucuronidase reaction product export 4-Hydroxydiclofenac (4OH_DCFte)
   4-Hydroxydiclofenac [cytosol] => 4-Hydroxydiclofenac [extracellular space]

34. Glucuronate transport in via proton symport 4-Hydroxybenzyl Ketoprofen Glucuronide (4OH_KP_GLCt2)
   4-Hydroxybenzyl Ketoprofen Glucuronide [extracellular space] + proton [extracellular space] => 4-Hydroxybenzyl Ketoprofen Glucuronide [cytosol] + proton [cytosol]

35. beta-glucuronidase reaction product export 4-Hydroxybenzyl Ketoprofen (4OH_KPte)
   4-Hydroxybenzyl Ketoprofen [cytosol] => 4-Hydroxybenzyl Ketoprofen [extracellular space]

36. Glucuronate transport in via proton symport 4-Hydroxy Levamisole Glucuronide (4OH_LEVOLE_GLCt2)
   4-Hydroxy Levamisole Glucuronide [extracellular space] + proton [extracellular space] => 4-Hydroxy Levamisole Glucuronide [cytosol] + proton [cytosol]

37. beta-glucuronidase reaction product export 4-Hydroxy Levamisole (M1) (4OH_LEVOLEte)
   4-Hydroxy Levamisole (M1) [cytosol] => 4-Hydroxy Levamisole (M1) [extracellular space]

38. Glucuronate transport in via proton symport 4-Hydroxymethamphetamine Glucuronide (4OH_METH_GLCt2)
   4-Hydroxymethamphetamine Glucuronide [extracellular space] + proton [extracellular space] => 4-Hydroxymethamphetamine Glucuronide [cytosol] + proton [cytosol]

39. beta-glucuronidase reaction product export 4-Hydroxymethamphetamine (4OH_METHte)
   4-Hydroxymethamphetamine [cytosol] => 4-Hydroxymethamphetamine [extracellular space]

40. Glucuronate transport in via proton symport 4-Hydroxypropranolol Glucuronide (4OH_PROPL_GLCt2)
   4-Hydroxypropranolol Glucuronide [extracellular space] + proton [extracellular space] => 4-Hydroxypropranolol Glucuronide [cytosol] + proton [cytosol]

41. beta-glucuronidase reaction product export 4-Hydroxypropanolol (4OH_PROPLte)
   4-Hydroxypropanolol [cytosol] => 4-Hydroxypropanolol [extracellular space]

42. Glucuronate transport in via proton symport 4-Hydroxy Triazolam Glucuronide (4OH_TRZ_GLCt2)
   4-Hydroxy Triazolam Glucuronide [extracellular space] + proton [extracellular space] => 4-Hydroxy Triazolam Glucuronide [cytosol] + proton [cytosol]

43. beta-glucuronidase reaction product export 4-Hydroxytriazolam (4OH_TRZte)
   4-Hydroxytriazolam [cytosol] => 4-Hydroxytriazolam [extracellular space]

44. Glucuronate transport in via proton symport 4-Hydroxyvoriconazole Glucuronide (4OH_VCZ_GLCt2)
   4-Hydroxyvoriconazole Glucuronide [extracellular space] + proton [extracellular space] => 4-Hydroxyvoriconazole Glucuronide [cytosol] + proton [cytosol]

45. beta-glucuronidase reaction product export 4-Hydroxyvoriconazole (4OH_VCZte)
   4-Hydroxyvoriconazole [cytosol] => 4-Hydroxyvoriconazole [extracellular space]

46. 5-Fluorouracil transport via Faciliated Diffusion (5FURAt)
   5-Fluorouracil [extracellular space] <=> 5-Fluorouracil [cytosol]

47. Glucuronate transport in via proton symport 5-hydroxy-fluvastatin-glucuronide (5OHFVSGLUt2)
   5-hydroxy-fluvastatin-glucuronide [extracellular space] + proton [extracellular space] => 5-hydroxy-fluvastatin-glucuronide [cytosol] + proton [cytosol]

48. beta-glucuronidase reaction product export 5-hydroxy-fluvastatin (5OHFVSte)
   5-hydroxy-fluvastatin [cytosol] => 5-hydroxy-fluvastatin [extracellular space]

49. Glucuronate transport in via proton symport 5-Hydroxy-Sulfapyridine-O-Glucuronide (5OH_SULFP_GLCt2)
   5-Hydroxy-Sulfapyridine-O-Glucuronide [extracellular space] + proton [extracellular space] => 5-Hydroxy-Sulfapyridine-O-Glucuronide [cytosol] + proton [cytosol]

50. beta-glucuronidase reaction product export 5-Hydroxy-Sulfapyridine (5OH_SULFPte)
   5-Hydroxy-Sulfapyridine [cytosol] => 5-Hydroxy-Sulfapyridine [extracellular space]

51. Glucuronate transport in via proton symport 6-beta-OH-gliclazide-glucuronide (6BHGLZGLCt2)
   6-beta-OH-gliclazide-glucuronide [extracellular space] + proton [extracellular space] => 6-beta-OH-gliclazide-glucuronide [cytosol] + proton [cytosol]

52. beta-glucuronidase reaction product export 6-beta-OH-gliclazide (6BHGLZte)
   6-beta-OH-gliclazide [cytosol] => 6-beta-OH-gliclazide [extracellular space]

53. Glucuronate transport in via proton symport 6-hydroxy-fluvastatin-glucuronide (6OHFVSGLUt2)
   6-hydroxy-fluvastatin-glucuronide [extracellular space] + proton [extracellular space] => 6-hydroxy-fluvastatin-glucuronide [cytosol] + proton [cytosol]

54. beta-glucuronidase reaction product export 6-hydroxy-fluvastatin (6OHFVSte)
   6-hydroxy-fluvastatin [cytosol] => 6-hydroxy-fluvastatin [extracellular space]

55. Glucuronate transport in via proton symport (in),7-beta-OH-gliclazide-glucuronide (7BHGLZGLCt2)
   7-beta-OH-gliclazide-glucuronide [extracellular space] + proton [extracellular space] => 7-beta-OH-gliclazide-glucuronide [cytosol] + proton [cytosol]

56. beta-glucuronidase reaction product export,7-beta-OH-gliclazide (7BHGLZte)
   7-beta-OH-gliclazide [cytosol] => 7-beta-OH-gliclazide [extracellular space]

57. Glucuronate transport in via proton symport 7-hydroxy-Efavirenz Glucuronide (7OH_EFV_GLCt2)
   7-hydroxy-Efavirenz Glucuronide [extracellular space] + proton [extracellular space] => 7-hydroxy-Efavirenz Glucuronide [cytosol] + proton [cytosol]

58. beta-glucuronidase reaction product export 7-hydroxy-Efavirenz (7OH_EFVte)
   7-hydroxy-Efavirenz [cytosol] => 7-hydroxy-Efavirenz [extracellular space]

59. Glucuronate transport in via proton symport 8 14-Dihydroxyefavirenz Glucuronide (814DIOH_EFV_GLCt2)
   8,14-Dihydroxyefavirenz Glucuronide [extracellular space] + proton [extracellular space] => 8,14-Dihydroxyefavirenz Glucuronide [cytosol] + proton [cytosol]

60. beta-glucuronidase reaction product export 8 14-Dihydroxyefavirenz (814DIOH_EFVte)
   8,14-Dihydroxyefavirenz [cytosol] => 8,14-Dihydroxyefavirenz [extracellular space]

61. Glucuronate transport in via proton symport 8-hydroxy-Efavirenz Glucuronide (8OH_EFV_GLCt2)
   8-hydroxy-Efavirenz Glucuronide [extracellular space] + proton [extracellular space] => 8-hydroxy-Efavirenz Glucuronide [cytosol] + proton [cytosol]

62. beta-glucuronidase reaction product export 8-hydroxy-Efavirenz (8OH_EFVte)
   8-hydroxy-Efavirenz [cytosol] => 8-hydroxy-Efavirenz [extracellular space]

63. Transport of 4-Aminobutyrate  via Proton Symport, Reversible (ABUTt2r)
   4-Aminobutanoate [extracellular space] + proton [extracellular space] <=> 4-Aminobutanoate [cytosol] + proton [cytosol]

64. Acetaldehyde Reversible Transport (ACALDt)
   Acetaldehyde [extracellular space] <=> Acetaldehyde [cytosol]

65. N-Acetyl-D-glucosamine transport via PEP:Pyr PTS (ACGApts), EC 2.7.1.69
   N-acetyl-D-glucosamine [extracellular space] + Phosphoenolpyruvate [cytosol] => N-acetyl-D-glucosamine 6-phosphate(2-) [cytosol] + Pyruvate [cytosol]
   Genes: 565042.11.peg.230

66. Glucuronate transport in via proton symport Acetaminophen glucuronide (ACMPGLUt2)
   Acetaminophen glucuronide [extracellular space] + proton [extracellular space] => Acetaminophen glucuronide [cytosol] + proton [cytosol]

67. Glucuronate transport in via proton symport Acetaminophen Glucuronide (ACMP_GLCt2)
   Acetaminophen Glucuronide [extracellular space] + proton [extracellular space] => Acetaminophen Glucuronide [cytosol] + proton [cytosol]

68. beta-glucuronidase reaction product export Acetaminophen (ACMPte)
   acetaminophen/ paracetamol [cytosol] => acetaminophen/ paracetamol [extracellular space]

69. Glucuronate transport in via proton symport Acetyl 4-Aminobenzoylglycine Glucuronide (AC_AMN_B_GLY_GLCt2)
   Acetyl 4-Aminobenzoylglycine Glucuronide [extracellular space] + proton [extracellular space] => Acetyl 4-Aminobenzoylglycine Glucuronide [cytosol] + proton [cytosol]

70. beta-glucuronidase reaction product export Acetyl 4-Aminobenzoylglycine (AC_AMN_B_GLYte)
   Acetyl 4-Aminobenzoylglycine [cytosol] => Acetyl 4-Aminobenzoylglycine [extracellular space]

71. acetate transporter (ACtr)
   Acetate [extracellular space] <=> Acetate [cytosol]

72. L-alanyl-L-aspartate transport via ABC system (ALAASPabc)
   L-alanyl-L-aspartate [extracellular space] + ATP [cytosol] + Water [cytosol] => ADP [cytosol] + L-alanyl-L-aspartate [cytosol] + proton [cytosol] + hydrogenphosphate [cytosol]
   Genes: (565042.11.peg.1266 or 565042.11.peg.250 or 565042.11.peg.823) or 565042.11.peg.473 or 565042.11.peg.1306

73. L-alanyl-L-glutamine transport via ABC system (ALAGLNabc)
   L-alanyl-L-glutamine [extracellular space] + ATP [cytosol] + Water [cytosol] => ADP [cytosol] + L-alanyl-L-glutamine [cytosol] + proton [cytosol] + hydrogenphosphate [cytosol]
   Genes: (565042.11.peg.1266 or 565042.11.peg.250 or 565042.11.peg.823) or 565042.11.peg.473 or 565042.11.peg.1306

74. L-alanyl-L-glutamate transport via ABC system (ALAGLUabc)
   L-alanyl-L-glutamate [extracellular space] + ATP [cytosol] + Water [cytosol] => ADP [cytosol] + L-alanyl-L-glutamate [cytosol] + proton [cytosol] + hydrogenphosphate [cytosol]
   Genes: (565042.11.peg.1266 or 565042.11.peg.250 or 565042.11.peg.823) or 565042.11.peg.473 or 565042.11.peg.1306

75. L-alanylglycine transport via ABC system (ALAGLYabc)
   L-alanylglycine [extracellular space] + ATP [cytosol] + Water [cytosol] => ADP [cytosol] + L-alanylglycine [cytosol] + proton [cytosol] + hydrogenphosphate [cytosol]
   Genes: (565042.11.peg.1266 or 565042.11.peg.250 or 565042.11.peg.823) or 565042.11.peg.473 or 565042.11.peg.1306

76. L-alanyl-L-histidine transport via ABC system (ALAHISabc)
   L-alanyl-L-histidine [extracellular space] + ATP [cytosol] + Water [cytosol] => ADP [cytosol] + L-alanyl-L-histidine [cytosol] + proton [cytosol] + hydrogenphosphate [cytosol]
   Genes: (565042.11.peg.1266 or 565042.11.peg.250 or 565042.11.peg.823) or 565042.11.peg.473 or 565042.11.peg.1306

77. L-alanyl-L-leucine transport via ABC system (ALALEUabc)
   L-alanyl-L-leucine [extracellular space] + ATP [cytosol] + Water [cytosol] => ADP [cytosol] + L-alanyl-L-leucine [cytosol] + proton [cytosol] + hydrogenphosphate [cytosol]
   Genes: (565042.11.peg.1266 or 565042.11.peg.250 or 565042.11.peg.823) or 565042.11.peg.473 or 565042.11.peg.1306

78. L-alanyl-L-threonine transport via ABC system (ALATHRabc)
   L-alanyl-L-threonine [extracellular space] + ATP [cytosol] + Water [cytosol] => ADP [cytosol] + L-alanyl-L-threonine [cytosol] + proton [cytosol] + hydrogenphosphate [cytosol]
   Genes: (565042.11.peg.1266 or 565042.11.peg.250 or 565042.11.peg.823) or 565042.11.peg.473 or 565042.11.peg.1306

79. Glucuronate transport in via proton symport 4-Hydroxyalprazolam Glucuronide (ALPZ_4OH_GLCt2)
   4-Hydroxyalprazolam Glucuronide [extracellular space] + proton [extracellular space] => 4-Hydroxyalprazolam Glucuronide [cytosol] + proton [cytosol]

80. beta-glucuronidase reaction product export 4-Hydroxyalprazolam (ALPZ_4OHte)
   4-Hydroxyalprazolam [cytosol] => 4-Hydroxyalprazolam [extracellular space]

81. Glucuronate transport in via proton symport Alpha-Hydroxyalprazolam Glucuronide (ALPZ_AOH_GLCt2)
   Alpha-Hydroxyalprazolam Glucuronide [extracellular space] + proton [extracellular space] => Alpha-Hydroxyalprazolam Glucuronide [cytosol] + proton [cytosol]

82. beta-glucuronidase reaction product export Alpha-Hydroxyalprazolam (ALPZ_AOHte)
   Alpha-Hydroxyalprazolam [cytosol] => Alpha-Hydroxyalprazolam [extracellular space]

83. Glucuronate transport in via proton symport Desmethylalfentanil Glucuronide (AM14 Glucuronide) (AM14_GLCt2)
   Desmethylalfentanil Glucuronide (AM14 Glucuronide) [extracellular space] + proton [extracellular space] => Desmethylalfentanil Glucuronide (AM14 Glucuronide) [cytosol] + proton [cytosol]

84. beta-glucuronidase reaction product export Desmethylalfentanil (AM14) (AM14te)
   Desmethylalfentanil (AM14) [cytosol] => Desmethylalfentanil (AM14) [extracellular space]

85. beta-glucuronidase reaction product export AM1c (cyclosporine) (AM1CCSte)
   AM1c (cyclosporine) [cytosol] => AM1c (cyclosporine) [extracellular space]

86. Glucuronate transport in via proton symport AM1c-glucuronide (cyclosporine) (AM1CGLCt2)
   AM1c-glucuronide (cyclosporine) [extracellular space] + proton [extracellular space] => AM1c-glucuronide (cyclosporine) [cytosol] + proton [cytosol]

87. Glucuronate transport in via proton symport N-(4-Hydroxyphenyl)Propanamide Glucuronide (AM5 Glucuronide) (AM5_GLCt2)
   N-(4-Hydroxyphenyl)Propanamide Glucuronide (AM5 Glucuronide) [extracellular space] + proton [extracellular space] => N-(4-Hydroxyphenyl)Propanamide Glucuronide (AM5 Glucuronide) [cytosol] + proton [cytosol]

88. beta-glucuronidase reaction product export N-(4-Hydroxyphenyl)Propanamide (AM5) (AM5te)
   N-(4-Hydroxyphenyl)Propanamide (AM5) [cytosol] => N-(4-Hydroxyphenyl)Propanamide (AM5) [extracellular space]

89. Glucuronate transport in via proton symport Desmethylnoralfentanil Glucuronide (AM6 Glucuronide) (AM6_GLCt2)
   Desmethylnoralfentanil Glucuronide (AM6 Glucuronide) [extracellular space] + proton [extracellular space] => Desmethylnoralfentanil Glucuronide (AM6 Glucuronide) [cytosol] + proton [cytosol]

90. beta-glucuronidase reaction product export Desmethylnoralfentanil (AM6) (AM6te)
   Desmethylnoralfentanil (AM6) [cytosol] => Desmethylnoralfentanil (AM6) [extracellular space]

91. Glucuronate transport in via proton symport Carboxylamiodarone Glucuronide (M19) (AMIO_C_GLCt2)
   Carboxylamiodarone Glucuronide (M19) [extracellular space] + proton [extracellular space] => Carboxylamiodarone Glucuronide (M19) [cytosol] + proton [cytosol]

92. beta-glucuronidase reaction product export Carboxylamiodarone (M12) (AMIO_Cte)
   Carboxylamiodarone (M12) [cytosol] => Carboxylamiodarone (M12) [extracellular space]

93. Glucuronate transport in via proton symport Amiodarone Glucuronide (M16) (AMIO_GLCt2)
   Amiodarone Glucuronide (M16) [extracellular space] + proton [extracellular space] => Amiodarone Glucuronide (M16) [cytosol] + proton [cytosol]

94. beta-glucuronidase reaction product export Amiodarone (AMIOte)
   Amiodarone [cytosol] => Amiodarone [extracellular space]

95. Glucuronate transport in via proton symport Amantadine M6 Glucuronide (AMNTD_M6_GLCt2)
   Amantadine M6 Glucuronide [extracellular space] + proton [extracellular space] => Amantadine M6 Glucuronide [cytosol] + proton [cytosol]

96. beta-glucuronidase reaction product export Oxidation Product Of M3 M6 (AMNTD_M6te)
   Oxidation Product Of M3 M6 [cytosol] => Oxidation Product Of M3 M6 [extracellular space]

97. Glucuronate transport in via proton symport 4-Aminobenzoylglycine Glucuronide (AMN_B_GLY_GLCt2)
   4-Aminobenzoylglycine Glucuronide [extracellular space] + proton [extracellular space] => 4-Aminobenzoylglycine Glucuronide [cytosol] + proton [cytosol]

98. beta-glucuronidase reaction product export 4-Aminobenzoylglycine (AMN_B_GLYte)
   4-Aminobenzoylglycine [cytosol] => 4-Aminobenzoylglycine [extracellular space]

99. arbutin transport via PEP:Pyr PTS (ARBTpts)
   Arbutin [extracellular space] + Phosphoenolpyruvate [cytosol] => Arbutin 6-phosphate [cytosol] + Pyruvate [cytosol]
   Genes: 565042.11.peg.1694 and 565042.11.peg.230 and 565042.11.peg.1694 and 565042.11.peg.1694

100. L-arabinose transport via ABC system (ARBabc), EC 3.6.3.17
   L-arabinose [extracellular space] + ATP [cytosol] + Water [cytosol] => ADP [cytosol] + L-arabinose [cytosol] + proton [cytosol] + hydrogenphosphate [cytosol]
   Genes: 565042.11.peg.1630 or 565042.11.peg.1631 or 565042.11.peg.1632 or ((565042.11.peg.1930 or 565042.11.peg.1958) and (565042.11.peg.1960 or 565042.11.peg.1952 or 565042.11.peg.1955 or 565042.11.peg.1933) and (565042.11.peg.1950 or 565042.11.peg.1959 or 565042.11.peg.1931))

101. L-arabinose transport via proton symport (ARBt2r)
   L-arabinose [extracellular space] + proton [extracellular space] <=> L-arabinose [cytosol] + proton [cytosol]
   Genes: 565042.11.peg.363

102. L-asparagine reversible transport via proton symport (ASNt2r)
   L-asparagine [extracellular space] + proton [extracellular space] <=> L-asparagine [cytosol] + proton [cytosol]

103. beta-glucuronidase reaction product export atorvastatin-acid (ATVACIDte)
   atorvastatin-acid [cytosol] => atorvastatin-acid [extracellular space]

104. Glucuronate transport in via proton symport atorvastatin-acyl-glucuronide / G2 (ATVACYLGLUCt2)
   atorvastatin-acyl-glucuronide / G2 [extracellular space] + proton [extracellular space] => atorvastatin-acyl-glucuronide / G2 [cytosol] + proton [cytosol]

105. Glucuronate transport in via proton symport atorvastatin-ether-glucuronide -G1 (ATVETHGLUCt2)
   atorvastatin-ether-glucuronide -G1 [extracellular space] + proton [extracellular space] => atorvastatin-ether-glucuronide -G1 [cytosol] + proton [cytosol]

106. Glucuronate transport in via proton symport atorvastatin-lactone-ether-glucuronide / G3 (ATVLACGLUCt2)
   atorvastatin-lactone-ether-glucuronide / G3 [extracellular space] + proton [extracellular space] => atorvastatin-lactone-ether-glucuronide / G3 [cytosol] + proton [cytosol]

107. beta-glucuronidase reaction product export atorvastatin-lactone (ATVLACte)
   atorvastatin-lactone [cytosol] => atorvastatin-lactone [extracellular space]

108. Glucuronate transport in via proton symport Bis-(P-Hydroxy-Phenyl)-Pyridyl-2-Methane Glucuronide (BHPM_GLCt2)
   Bis-(P-Hydroxy-Phenyl)-Pyridyl-2-Methane Glucuronide [extracellular space] + proton [extracellular space] => Bis-(P-Hydroxy-Phenyl)-Pyridyl-2-Methane Glucuronide [cytosol] + proton [cytosol]

109. beta-glucuronidase reaction product export (Bis-(P-Hydroxyphenyl)-Pyridyl-2-Methane (BHPMte)
   (Bis-(P-Hydroxyphenyl)-Pyridyl-2-Methane [cytosol] => (Bis-(P-Hydroxyphenyl)-Pyridyl-2-Methane [extracellular space]

110. Bile acid transport, cholate (BIACt1)
   Cholate [extracellular space] + proton [extracellular space] <=> Cholate [cytosol] + proton [cytosol]

111. Bile acid transport, chenodeoxycholate (BIACt2)
   chenodeoxycholate [extracellular space] + proton [extracellular space] <=> chenodeoxycholate [cytosol] + proton [cytosol]

112. beta-glucuronidase reaction product export BILR 355 (BILR_355te)
   BILR 355 [cytosol] => BILR 355 [extracellular space]

113. Glucuronate transport in via proton symport BILR M10 (BILR_M10t2)
   BILR M10 [extracellular space] + proton [extracellular space] => BILR M10 [cytosol] + proton [cytosol]

114. Glucuronate transport in via proton symport BILR M12 (BILR_M12t2)
   BILR M12 [extracellular space] + proton [extracellular space] => BILR M12 [cytosol] + proton [cytosol]

115. beta-glucuronidase reaction product export BILR M14 (BILR_M14te)
   BILR M14 [cytosol] => BILR M14 [extracellular space]

116. Glucuronate transport in via proton symport BILR M15 (BILR_M15t2)
   BILR M15 [extracellular space] + proton [extracellular space] => BILR M15 [cytosol] + proton [cytosol]

117. Glucuronate transport in via proton symport BILR M16 (BILR_M16t2)
   BILR M16 [extracellular space] + proton [extracellular space] => BILR M16 [cytosol] + proton [cytosol]

118. beta-glucuronidase reaction product export BILR M7 (BILR_M7te)
   BILR M7 [cytosol] => BILR M7 [extracellular space]

119. Glucuronate transport in via proton symport Bosentan Glucuronide (BSN_GLCt2)
   Bosentan Glucuronide [extracellular space] + proton [extracellular space] => Bosentan Glucuronide [cytosol] + proton [cytosol]

120. beta-glucuronidase reaction product export Bosentan (BSNte)
   Bosentan [cytosol] => Bosentan [extracellular space]

121. Biotin uptake via permease (reversible) (BTNT5r)
   Biotin [extracellular space] <=> Biotin [cytosol]

122. Biotin transport via ABC system (BTNabc)
   ATP [cytosol] + Biotin [extracellular space] + Water [cytosol] => ADP [cytosol] + Biotin [cytosol] + proton [cytosol] + hydrogenphosphate [cytosol]
   Genes: 565042.3.1794_16.peg

123. n-butylamine transport in via proton symport (BUTAMt2r)
   n-butylamine [extracellular space] + proton [extracellular space] <=> n-butylamine [cytosol] + proton [cytosol]

124. Glucuronate transport in via proton symport Benzoic Acid Glucuronide (BZ_GLCt2)
   Benzoic Acid Glucuronide [extracellular space] + proton [extracellular space] => Benzoic Acid Glucuronide [cytosol] + proton [cytosol]

125. beta-glucuronidase reaction product export Benzoate (BZte)
   benzoate [cytosol] => benzoate [extracellular space]

126. Glucuronate transport in via proton symport (in),S-carboxy ibuprofen glucuronide (CARIBUPGLU_St2)
   S-carboxy ibuprofen glucuronide [extracellular space] + proton [extracellular space] => S-carboxy ibuprofen glucuronide [cytosol] + proton [cytosol]

127. beta-glucuronidase reaction product export,S-carboxy ibuprofen (CARIBUP_Ste)
   S-carboxy ibuprofen [cytosol] => S-carboxy ibuprofen [extracellular space]

128. Calcium transport via proton antiport, irreversible (CAt4i)
   calcium(2+) [extracellular space] + proton [cytosol] => calcium(2+) [cytosol] + proton [extracellular space]

129. Glucuronate transport in via proton symport Carbamazepine Glucuronide (CBZ_GLCt2)
   Carbamazepine Glucuronide [extracellular space] + proton [extracellular space] => Carbamazepine Glucuronide [cytosol] + proton [cytosol]

130. beta-glucuronidase reaction product export Carbamazepine (CBZte)
   Carbamazepine [cytosol] => Carbamazepine [extracellular space]

131. Cobalamin secretion (CBl1te)
   Cob(I)alamin [cytosol] => Cob(I)alamin [extracellular space]

132. cadmium transport out via ABC system (CD2abc1), EC 3.6.3.3, 3.6.3.46
   ATP [cytosol] + Cadmium [cytosol] + Water [cytosol] => ADP [cytosol] + Cadmium [extracellular space] + proton [cytosol] + hydrogenphosphate [cytosol]
   Genes: 565042.11.peg.85 or 565042.11.peg.232 or 565042.11.peg.614

133. cadmium transport out via antiport, reversible (CD2t6r)
   Cadmium [cytosol] + proton [extracellular space] + potassium [extracellular space] <=> Cadmium [extracellular space] + proton [cytosol] + potassium [cytosol]
   Genes: 565042.11.peg.1340

134. potassium transport via uniport reversible (facilitated diffusion) (Kt1r)
   potassium [extracellular space] <=> potassium [cytosol]

135. potassium proton antiporter irreversible (Kt3)
   proton [extracellular space] + potassium [cytosol] => proton [cytosol] + potassium [extracellular space]
   Genes: 565042.11.peg.606 or 565042.11.peg.605

136. Zinc transport out via antiport (ZN2t4)
   proton [extracellular space] + potassium [extracellular space] + Zinc [cytosol] <=> proton [cytosol] + potassium [cytosol] + Zinc [extracellular space]
   Genes: 565042.11.peg.1340

137. zinc transport via ABC system (ZNabc), EC 3.6.3.5
   ATP [cytosol] + Water [cytosol] + Zinc [extracellular space] => ADP [cytosol] + proton [cytosol] + hydrogenphosphate [cytosol] + Zinc [cytosol]
   Genes: 565042.11.peg.653 and (565042.11.peg.654 or 565042.11.peg.507) and 565042.11.peg.652

138. Glucuronate transport in via proton symport CD6168 Glucuronide (CD6168_GLCt2)
   CD6168 Glucuronide [extracellular space] + proton [extracellular space] => CD6168 Glucuronide [cytosol] + proton [cytosol]

139. beta-glucuronidase reaction product export CD6168 (CD6168te)
   CD6168 [cytosol] => CD6168 [extracellular space]

140. L-cysteinylglycine transport via ABC system (CGLYabc)
   ATP [cytosol] + L-cysteinylglycine [extracellular space] + Water [cytosol] => ADP [cytosol] + L-cysteinylglycine [cytosol] + proton [cytosol] + hydrogenphosphate [cytosol]
   Genes: (565042.11.peg.1266 or 565042.11.peg.250 or 565042.11.peg.823) or 565042.11.peg.473 or 565042.11.peg.1306

141. Glucuronate transport in via proton symport Chloramphenicol 3-Glucuronide (CHLPHNCL_GLCt2)
   Chloramphenicol 3-Glucuronide [extracellular space] + proton [extracellular space] => Chloramphenicol 3-Glucuronide [cytosol] + proton [cytosol]

142. Glucuronate transport in via proton symport Carboxycelecoxib Glucuronide (CLCXB_C_GLCt2)
   Carboxycelecoxib Glucuronide [extracellular space] + proton [extracellular space] => Carboxycelecoxib Glucuronide [cytosol] + proton [cytosol]

143. beta-glucuronidase reaction product export Carboxycelecoxib (CLCXB_Cte)
   Carboxycelecoxib [cytosol] => Carboxycelecoxib [extracellular space]

144. Glucuronate transport in via proton symport Celecoxib Glucuronide (CLCXB_GLCt2)
   Celecoxib Glucuronide [extracellular space] + proton [extracellular space] => Celecoxib Glucuronide [cytosol] + proton [cytosol]

145. beta-glucuronidase reaction product export Celecoxib (CLCXBte)
   Celecoxib [cytosol] => Celecoxib [extracellular space]

146. beta-glucuronidase reaction product export Clopidogrel Carboxylic Acid (CLOBI_Cte)
   Clopidogrel Carboxylic Acid [cytosol] => Clopidogrel Carboxylic Acid [extracellular space]

147. Glucuronate transport in via proton symport Clopidogrel Acyl-Beta-D-Glucuronide (CLOBI_GLCt2)
   Clopidogrel Acyl-Beta-D-Glucuronide [extracellular space] + proton [extracellular space] => Clopidogrel Acyl-Beta-D-Glucuronide [cytosol] + proton [cytosol]

148. CO2 Transporter via Diffusion (CO2t)
   Carbon dioxide [extracellular space] <=> Carbon dioxide [cytosol]

149. cobalt transport in/out via permease (no H+) (COBALTt5)
   Co2+ [cytosol] <=> Co2+ [extracellular space]
   Genes: 565042.11.peg.1198

150. beta-glucuronidase reaction product export cerivastatin-M1 (CRVSM1te)
   cerivastatin-M1 [cytosol] => cerivastatin-M1 [extracellular space]

151. beta-glucuronidase reaction product export cerivastatin-M23 (CRVSM23te)
   cerivastatin-M23 [cytosol] => cerivastatin-M23 [extracellular space]

152. Glucuronate transport in via proton symport cerivastatin-M1-glucuronide (CVM1GLUCt2)
   cerivastatin-M1-glucuronide [extracellular space] + proton [extracellular space] => cerivastatin-M1-glucuronide [cytosol] + proton [cytosol]

153. Glucuronate transport in via proton symport cerivastatin-M23-glucuronide (CVM23GLUCt2)
   cerivastatin-M23-glucuronide [extracellular space] + proton [extracellular space] => cerivastatin-M23-glucuronide [cytosol] + proton [cytosol]

154. Cytidine Transport in via Proton Symport, Reversible (CYTDt2r)
   Cytidine [extracellular space] + proton [extracellular space] <=> Cytidine [cytosol] + proton [cytosol]

155. Glucuronate transport in via proton symport Deaminated Amiodarone Glucuronide (M14) (DAA_GLCt2)
   Deaminated Amiodarone Glucuronide (M14) [extracellular space] + proton [extracellular space] => Deaminated Amiodarone Glucuronide (M14) [cytosol] + proton [cytosol]

156. beta-glucuronidase reaction product export Deaminated Amiodarone (M5) (DAAte)
   Deaminated Amiodarone (M5) [cytosol] => Deaminated Amiodarone (M5) [extracellular space]

157. Deoxycholate exporter (DCAT)
   deoxycholic acid [cytosol] + proton [cytosol] <=> deoxycholic acid [extracellular space] + proton [extracellular space]

158. Glucuronate transport in via proton symport Diclofenac Acyl Glucuronide (DCF_GLCt2)
   Diclofenac Acyl Glucuronide [extracellular space] + proton [extracellular space] => Diclofenac Acyl Glucuronide [cytosol] + proton [cytosol]

159. beta-glucuronidase reaction product export Diclofenac (DCFte)
   Diclofenac [cytosol] => Diclofenac [extracellular space]

160. Glucuronate transport in via proton symport Di-N-Desethylamiodarone Glucuronide Conjugate (DDEA_Glc) (DDEA_GLCt2)
   Di-N-Desethylamiodarone Glucuronide Conjugate (DDEA_Glc) [extracellular space] + proton [extracellular space] => Di-N-Desethylamiodarone Glucuronide Conjugate (DDEA_Glc) [cytosol] + proton [cytosol]